One subsystem of SRR9222406.asm1 (Gibbons-Lab/2021_microbiome_course_data), a genome-scale metabolic model of an organism or community that the file does not name: 116 reactions and 26 genes.
The model file names no subsystems; reactions are grouped by the subsystem or pathway that their identifiers have in BiGG, VMH, KEGG or MetaCyc, so a group may be only a fragment of its pathway.

1. 2-acyl-glycerophospho-ethanolamine acyltransferase (n-C14:0)
   2-Acyl-sn-glycero-3-phosphoethanolamine (n-C14:0) + ATP + Tetradecanoate (n-C14:0) → AMP + Phosphatidylethanolamine (ditetradecanoyl, n-C14:0) + Diphosphate  (cytosol)
   Genes: k141_672_16 or k141_824_21

2. 2-acyl-glycerophospho-ethanolamine acyltransferase (n-C16:0), EC 2.3.1.40
   2-Acyl-sn-glycero-3-phosphoethanolamine (n-C16:0) + ATP + Hexadecanoate (n-C16:0) → AMP + Phosphatidylethanolamine (dihexadecanoyl, n-C16:0) + Diphosphate  (cytosol)
   Genes: k141_672_16 or k141_824_21

3. 2-acyl-glycerophospho-ethanolamine acyltransferase (n-C18:0), EC 2.3.1.40
   2-Acyl-sn-glycero-3-phosphoethanolamine (n-C18:0) + ATP + Octadecanoate (n-C18:0) → AMP + Phosphatidylethanolamine (dioctadecanoyl, n-C18:0) + Diphosphate  (cytosol)
   Genes: k141_672_16 or k141_824_21

4. 2-acyl-glycerophospho-ethanolamine acyltransferase (n-C18:1)
   2-Acyl-sn-glycero-3-phosphoethanolamine (n-C18:1) + ATP + Octadecenoate (n-C18:1) → AMP + Phosphatidylethanolamine (dioctadec-11-enoyl, n-C18:1) + Diphosphate  (cytosol)
   Genes: k141_672_16 or k141_824_21

5. 2-acyl-glycerophospho-glycerol acyltransferase (n-C14:0)
   2-Acyl-sn-glycero-3-phosphoglycerol (n-C14:0) + ATP + Tetradecanoate (n-C14:0) → AMP + Phosphatidylglycerol (ditetradecanoyl, n-C14:0) + Diphosphate  (cytosol)
   Genes: k141_672_16 or k141_824_21

6. 2-acyl-glycerophospho-glycerol acyltransferase (n-C18:0)
   2-Acyl-sn-glycero-3-phosphoglycerol (n-C18:0) + ATP + Octadecanoate (n-C18:0) → AMP + Phosphatidylglycerol (dioctadecanoyl, n-C18:0) + Diphosphate  (cytosol)
   Genes: k141_672_16 or k141_824_21

7. 2-acyl-glycerophospho-glycerol acyltransferase (n-C18:1)
   2-Acyl-sn-glycero-3-phosphoglycerol (n-C18:1) + ATP + Octadecenoate (n-C18:1) → AMP + Phosphatidylglycerol (dioctadec-11-enoyl, n-C18:1) + Diphosphate  (cytosol)
   Genes: k141_672_16 or k141_824_21

8. Acyl-(acyl carrier protein):phosphate acyltransferase (C12:0)
   Dodecanoyl-ACP (n-C12:0ACP) + H+ + Phosphate → Acyl carrier protein + Dodecanoly-phosphate (n-C12:0)  (cytosol)
   Genes: k141_182_20 or (k141_182_20 and k141_696_94)

9. Acyl-phosphate:glycerol-3-phosphate acyltransferase (C12:0)
   Dodecanoly-phosphate (n-C12:0) + Glycerol 3-phosphate → 1-dodecanoyl-sn-glycerol 3-phosphate + H+ + Phosphate  (cytosol)
   Genes: k141_534_29

10. 1-tetradecanoyl-sn-glycerol 3-phosphate O-acyltransferase (n-C12:0), EC 2.3.1.51
   1-dodecanoyl-sn-glycerol 3-phosphate + Dodecanoyl-ACP (n-C12:0ACP) → Acyl carrier protein + 1,2-didodecanoyl-sn-glycerol 3-phosphate  (cytosol)
   Genes: k141_478_269

11. CDP-diacylglycerol synthetase (n-C12:0), EC 2.7.7.41
   CTP + H+ + 1,2-didodecanoyl-sn-glycerol 3-phosphate → CDP-1,2-didodecanoylglycerol + Diphosphate  (cytosol)
   Genes: k141_243_133 or k141_74_71

12. Phosphatidylglycerol synthase (n-C12:0), EC 2.7.8.5
   CDP-1,2-didodecanoylglycerol + Glycerol 3-phosphate → CMP + H+ + Phosphatidylglycerophosphate (didodecanoyl, n-C12:0)  (cytosol)
   Genes: k141_779_8

13. Phosphatidylserine syntase (n-C12:0), EC 2.7.8.8
   CDP-1,2-didodecanoylglycerol + L-Serine → CMP + H+ + Phosphatidylserine (didodecanoyl, n-C12:0)  (cytosol)
   Genes: k141_370_144

14. Phosphatidylserine decarboxylase (n-C12:0), EC 4.1.1.65
   H+ + Phosphatidylserine (didodecanoyl, n-C12:0) → CO2 + Phosphatidylethanolamine (didodecanoyl, n-C12:0)  (cytosol)
   Genes: k141_370_143

15. Acylphosphatase (C12:0)
   Dodecanoly-phosphate (n-C12:0) + H2O → Dodecanoate (n-C12:0) + 2 H+ + Phosphate  (cytosol)
   Genes: k141_132_43

16. 2-acyl-glycerophospho-ethanolamine acyltransferase (n-C12:0)
   2-Acyl-sn-glycero-3-phosphoethanolamine (n-C12:0) + ATP + Dodecanoate (n-C12:0) → AMP + Phosphatidylethanolamine (didodecanoyl, n-C12:0) + Diphosphate  (cytosol)
   Genes: k141_672_16 or k141_824_21

17. 2-acyl-glycerophospho-glycerol acyltransferase (n-C12:0)
   2-Acyl-sn-glycero-3-phosphoglycerol (n-C12:0) + ATP + Dodecanoate (n-C12:0) → AMP + Phosphatidylglycerol (didodecanoyl, n-C12:0) + Diphosphate  (cytosol)
   Genes: k141_672_16 or k141_824_21

18. Acyl-(acyl carrier protein):phosphate acyltransferase (C14:1)
   H+ + Phosphate + Cis-tetradec-7-enoyl-[acyl-carrier protein] (n-C14:1) → Acyl carrier protein + Tetradecanoyl-phosphate (n-C14:1)  (cytosol)
   Genes: k141_182_20 or (k141_182_20 and k141_696_94)

19. Acyl-phosphate:glycerol-3-phosphate acyltransferase (C14:1)
   Glycerol 3-phosphate + Tetradecanoyl-phosphate (n-C14:1) → 1-tetradec-7-enoyl-sn-glycerol 3-phosphate + H+ + Phosphate  (cytosol)
   Genes: k141_534_29

20. 1-tetradec-7-enoyl-sn-glycerol 3-phosphate O-acyltransferase (n-C14:1), EC 2.3.1.51
   1-tetradec-7-enoyl-sn-glycerol 3-phosphate + Cis-tetradec-7-enoyl-[acyl-carrier protein] (n-C14:1) → Acyl carrier protein + 1,2-ditetradec-7-enoyl-sn-glycerol 3-phosphate  (cytosol)
   Genes: k141_478_269

21. CDP-diacylglycerol synthetase (n-C14:1), EC 2.7.7.41
   CTP + H+ + 1,2-ditetradec-7-enoyl-sn-glycerol 3-phosphate → CDP-1,2-ditetradec-7-enoylglycerol + Diphosphate  (cytosol)
   Genes: k141_74_71

22. Phosphatidylglycerol synthase (n-C14:1)
   CDP-1,2-ditetradec-7-enoylglycerol + Glycerol 3-phosphate → CMP + H+ + Phosphatidylglycerophosphate (ditetradec-7-enoyl, n-C14:1)  (cytosol)
   Genes: k141_779_8

23. Phosphatidate phosphatase (n-C14:1)
   H2O + 1,2-ditetradec-7-enoyl-sn-glycerol 3-phosphate → 1,2-Diacyl-sn-glycerol (ditetradec-7-enoyl, n-C14:1) + Phosphate  (cytosol)

24. Diacylglycerol kinase (n-C14:1)
   1,2-Diacyl-sn-glycerol (ditetradec-7-enoyl, n-C14:1) + ATP → ADP + H+ + 1,2-ditetradec-7-enoyl-sn-glycerol 3-phosphate  (cytosol)
   Genes: k141_245_5 or k141_852_175

25. Acylphosphatase (C14:1)
   H2O + Tetradecanoyl-phosphate (n-C14:1) → 2 H+ + Phosphate + Tetradecenoate (n-C14:1)  (cytosol)
   Genes: k141_132_43

26. 2-acyl-glycerophospho-ethanolamine acyltransferase (n-C14:1)
   2-Acyl-sn-glycero-3-phosphoethanolamine (n-C14:1) + ATP + Tetradecenoate (n-C14:1) → AMP + Phosphatidylethanolamine (ditetradec-7-enoyl, n-C14:1) + Diphosphate  (cytosol)
   Genes: k141_672_16 or k141_824_21

27. 2-acyl-glycerophospho-glycerol acyltransferase (n-C14:1)
   2-Acyl-sn-glycero-3-phosphoglycerol (n-C14:1) + ATP + Tetradecenoate (n-C14:1) → AMP + Phosphatidylglycerol (ditetradec-7-enoyl, n-C14:1) + Diphosphate  (cytosol)
   Genes: k141_672_16 or k141_824_21

28. Acyl-(acyl carrier protein):phosphate acyltransferase (C16:1)
   H+ + Cis-hexadec-9-enoyl-[acyl-carrier protein] (n-C16:1) + Phosphate → Acyl carrier protein + Hexadecanoyl-phosphate (n-C16:1)  (cytosol)
   Genes: k141_182_20 or (k141_182_20 and k141_696_94)

29. Acyl-phosphate:glycerol-3-phosphate acyltransferase (C16:1)
   Glycerol 3-phosphate + Hexadecanoyl-phosphate (n-C16:1) → 1-hexadec-9-enoyl-sn-glycerol 3-phosphate + H+ + Phosphate  (cytosol)
   Genes: k141_534_29

30. 1-hexadec-7-enoyl-sn-glycerol 3-phosphate O-acyltransferase (n-C16:1), EC 2.3.1.51
   1-hexadec-9-enoyl-sn-glycerol 3-phosphate + Cis-hexadec-9-enoyl-[acyl-carrier protein] (n-C16:1) → Acyl carrier protein + 1,2-dihexadec-9-enoyl-sn-glycerol 3-phosphate  (cytosol)
   Genes: k141_478_269

31. CDP-diacylglycerol synthetase (n-C16:1), EC 2.7.7.41
   CTP + H+ + 1,2-dihexadec-9-enoyl-sn-glycerol 3-phosphate → CDP-1,2-dihexadec-9-enoylglycerol + Diphosphate  (cytosol)
   Genes: k141_243_133 or k141_74_71 or k141_852_196

32. Phosphatidylglycerol synthase (n-C16:1), EC 2.7.8.5
   CDP-1,2-dihexadec-9-enoylglycerol + Glycerol 3-phosphate → CMP + H+ + Phosphatidylglycerophosphate (dihexadec-9-enoyl, n-C16:1)  (cytosol)
   Genes: k141_779_8

33. Phosphatidylserine syntase (n-C16:1), EC 2.7.8.8
   CDP-1,2-dihexadec-9-enoylglycerol + L-Serine → CMP + H+ + Phosphatidylserine (dihexadec-9-enoyl, n-C16:1)  (cytosol)
   Genes: k141_370_144

34. Phosphatidylserine decarboxylase (n-C16:1), EC 4.1.1.65
   H+ + Phosphatidylserine (dihexadec-9-enoyl, n-C16:1) → CO2 + Phosphatidylethanolamine (dihexadec-9enoyl, n-C16:1)  (cytosol)
   Genes: k141_370_143

35. Acylphosphatase (C16:1)
   H2O + Hexadecanoyl-phosphate (n-C16:1) → 2 H+ + Hexadecenoate (n-C16:1) + Phosphate  (cytosol)
   Genes: k141_132_43

36. 2-acyl-glycerophospho-ethanolamine acyltransferase (n-C16:1)
   2-Acyl-sn-glycero-3-phosphoethanolamine (n-C16:1) + ATP + Hexadecenoate (n-C16:1) → AMP + Phosphatidylethanolamine (dihexadec-9enoyl, n-C16:1) + Diphosphate  (cytosol)
   Genes: k141_672_16 or k141_824_21

37. 2-acyl-glycerophospho-glycerol acyltransferase (n-C16:1)
   2-Acyl-sn-glycero-3-phosphoglycerol (n-C16:1) + ATP + Hexadecenoate (n-C16:1) → AMP + Phosphatidylglycerol (dihexadec-9-enoyl, n-C16:1) + Diphosphate  (cytosol)
   Genes: k141_672_16 or k141_824_21

38. Diacylglycerol kinase (n-C12:0)
   1,2-Diacyl-sn-glycerol (didodecanoyl, n-C12:0) + ATP → ADP + H+ + 1,2-didodecanoyl-sn-glycerol 3-phosphate  (cytosol)
   Genes: k141_245_5 or k141_852_175 or k141_852_96

39. Diacylglycerol kinase (n-C14:0)
   1,2-Diacyl-sn-glycerol (ditetradecanoyl, n-C14:0) + ATP → ADP + H+ + 1,2-ditetradecanoyl-sn-glycerol 3-phosphate  (cytosol)
   Genes: k141_245_5 or k141_852_175 or k141_852_96

40. CDP-diacylglycerol synthetase (n-C14:0), EC 2.7.7.41
   CTP + H+ + 1,2-ditetradecanoyl-sn-glycerol 3-phosphate → CDP-1,2-ditetradecanoylglycerol + Diphosphate  (cytosol)
   Genes: k141_243_133 or k141_74_71

41. Phosphatidylglycerol synthase (n-C14:0)
   CDP-1,2-ditetradecanoylglycerol + Glycerol 3-phosphate → CMP + H+ + Phosphatidylglycerophosphate (ditetradecanoyl, n-C14:0)  (cytosol)
   Genes: k141_779_8

42. Diacylglycerol kinase (n-C16:0), EC 2.7.1.107
   1,2-Diacyl-sn-glycerol (dihexadecanoyl, n-C16:0) + ATP → ADP + H+ + 1,2-dihexadecanoyl-sn-glycerol 3-phosphate  (cytosol)
   Genes: k141_245_5 or k141_686_43 or k141_852_175 or k141_852_96

43. CDP-diacylglycerol synthetase (n-C16:0), EC 2.7.7.41
   CTP + H+ + 1,2-dihexadecanoyl-sn-glycerol 3-phosphate → CDP-1,2-dihexadecanoylglycerol + Diphosphate  (cytosol)
   Genes: k141_243_133 or k141_74_71 or k141_852_196

44. Phosphatidylglycerol synthase (n-C16:0), EC 2.7.8.5
   CDP-1,2-dihexadecanoylglycerol + Glycerol 3-phosphate → CMP + H+ + Phosphatidylglycerophosphate (dihexadecanoyl, n-C16:0)  (cytosol)
   Genes: k141_779_8

45. Phosphatidylglycerol phosphate phosphatase (n-C16:0), EC 3.1.3.27
   H2O + Phosphatidylglycerophosphate (dihexadecanoyl, n-C16:0) → Phosphatidylglycerol (dihexadecanoyl, n-C16:0) + Phosphate  (cytosol)
   Genes: k141_439_38 or k141_509_3

46. Cardiolipin synthase (n-C16:0)
   2 Phosphatidylglycerol (dihexadecanoyl, n-C16:0) ⇌ Cardiolipin (tetrahexadecanoyl, n-C16:0) + Glycerol  (cytosol)
   Genes: k141_370_202 or k141_779_4

47. Diacylglycerol kinase (n-C16:1)
   1,2-Diacyl-sn-glycerol (dihexadec-9-enoyl, n-C16:1) + ATP → ADP + H+ + 1,2-dihexadec-9-enoyl-sn-glycerol 3-phosphate  (cytosol)
   Genes: k141_245_5 or k141_852_175 or k141_852_96

48. Diacylglycerol kinase (n-C18:0)
   1,2-Diacyl-sn-glycerol (dioctadecanoyl, n-C18:0) + ATP → ADP + H+ + 1,2-dioctadecanoyl-sn-glycerol 3-phosphate  (cytosol)
   Genes: k141_245_5 or k141_852_175 or k141_852_96

49. CDP-diacylglycerol synthetase (n-C18:0), EC 2.7.7.41
   CTP + H+ + 1,2-dioctadecanoyl-sn-glycerol 3-phosphate → CDP-1,2-dioctadecanoylglycerol + Diphosphate  (cytosol)
   Genes: k141_243_133 or k141_74_71 or k141_852_196

50. Phosphatidylglycerol synthase (n-C18:0), EC 2.7.8.5
   CDP-1,2-dioctadecanoylglycerol + Glycerol 3-phosphate → CMP + H+ + Phosphatidylglycerophosphate (dioctadecanoyl, n-C18:0)  (cytosol)
   Genes: k141_779_8

51. Diacylglycerol kinase (n-C18:1)
   1,2-Diacyl-sn-glycerol (dioctadec-11-enoyl, n-C18:1) + ATP → ADP + H+ + 1,2-dioctadec-11-enoyl-sn-glycerol 3-phosphate  (cytosol)
   Genes: k141_245_5 or k141_852_175 or k141_852_96

52. CDP-diacylglycerol synthetase (n-C18:1), EC 2.7.7.41
   CTP + H+ + 1,2-dioctadec-11-enoyl-sn-glycerol 3-phosphate → CDP-1,2-dioctadec-11-enoylglycerol + Diphosphate  (cytosol)
   Genes: k141_243_133 or k141_74_71 or k141_852_196

53. Phosphatidylglycerol synthase (n-C18:1), EC 2.7.8.5
   CDP-1,2-dioctadec-11-enoylglycerol + Glycerol 3-phosphate → CMP + H+ + Phosphatidylglycerophosphate (dioctadec-11-enoyl, n-C18:1)  (cytosol)
   Genes: k141_779_8

54. Glycerophosphodiester phosphodiesterase (Glycerophosphocholine), EC 3.1.4.2, 3.1.4.46
   Sn-Glycero-3-phosphocholine + H2O → Choline + Glycerol 3-phosphate + H+  (cytosol)
   Genes: k141_101_16 or k141_182_13

55. Glycerol-3-phosphate acyltransferase (C12:0), EC 2.3.1.15
   Dodecanoyl-ACP (n-C12:0ACP) + Glycerol 3-phosphate → 1-dodecanoyl-sn-glycerol 3-phosphate + Acyl carrier protein  (cytosol)
   Genes: k141_182_20 or k141_696_94

56. Glycerol-3-phosphate acyltransferase (C14:1), EC 2.3.1.15
   Glycerol 3-phosphate + Cis-tetradec-7-enoyl-[acyl-carrier protein] (n-C14:1) → 1-tetradec-7-enoyl-sn-glycerol 3-phosphate + Acyl carrier protein  (cytosol)
   Genes: k141_696_94

57. Glycerol-3-phosphate acyltransferase (C16:1), EC 2.3.1.15
   Glycerol 3-phosphate + Cis-hexadec-9-enoyl-[acyl-carrier protein] (n-C16:1) → 1-hexadec-9-enoyl-sn-glycerol 3-phosphate + Acyl carrier protein  (cytosol)
   Genes: k141_182_20 or k141_534_29 or k141_696_94

58. Glycerol 3 phosphate dehydrogenase  NAD, EC 1.1.1.8, 1.1.1.94
   Dihydroxyacetone phosphate + H+ + NADH ⇌ Glycerol 3-phosphate + NAD+  (cytosol)
   Genes: k141_767_101 or k141_779_21

59. Glycerol 3 phosphate dehydrogenase  menaquinone 7
   Glycerol 3-phosphate + Menaquinone 7 → Dihydroxyacetone phosphate + Menaquinol 7  (cytosol)
   Genes: k141_170_23

60. Glycerophosphodiester phosphodiesterase (Glycerophosphocholine), EC 3.1.4.2, 3.1.4.46
   Sn-Glycero-3-phosphocholine + H2O → Choline + Glycerol 3-phosphate + H+  (periplasm)
   Genes: k141_101_16

61. Glycerophosphodiester phosphodiesterase (Glycerophosphoserine), EC 3.1.4.46
   Glycerophosphoserine + H2O → Glycerol 3-phosphate + H+ + L-Serine  (cytosol)
   Genes: k141_182_13

62. Glycerophosphodiester phosphodiesterase (Glycerophosphoserine), EC 3.1.4.46
   Glycerophosphoserine + H2O → Glycerol 3-phosphate + H+ + L-Serine  (periplasm)
   Genes: k141_101_16

63. Glycerophosphodiester phosphodiesterase (Glycerophosphoglycerol), EC 3.1.4.46
   Glycerophosphoglycerol + H2O → Glycerol 3-phosphate + Glycerol + H+  (cytosol)
   Genes: k141_101_16 or k141_182_13

64. Glycerophosphodiester phosphodiesterase (Glycerophosphoglycerol), EC 3.1.4.46
   Glycerophosphoglycerol + H2O → Glycerol 3-phosphate + Glycerol + H+  (periplasm)
   Genes: k141_101_16

65. Cardiolipin synthase (periplasmic, n-C12:0)
   2 Phosphatidylglycerol (didodecanoyl, n-C12:0) ⇌ Cardiolipin (tetradodecanoyl, n-C12:0) + Glycerol  (periplasm)
   Genes: k141_370_202 or k141_779_4

66. Cardiolipin hydrolase (periplasm, n-C12:0)
   Cardiolipin (tetradodecanoyl, n-C12:0) + H2O → H+ + 1,2-didodecanoyl-sn-glycerol 3-phosphate + Phosphatidylglycerol (didodecanoyl, n-C12:0)  (periplasm)

67. Phosphatidate phosphatase (periplasmic, n-C12:0)
   H2O + 1,2-didodecanoyl-sn-glycerol 3-phosphate → 1,2-Diacyl-sn-glycerol (didodecanoyl, n-C12:0) + Phosphate  (periplasm)

68. Phospholipase A1 (phosphatidate, n-C12:0) (periplasm), EC 3.1.1.32
   H2O + 1,2-didodecanoyl-sn-glycerol 3-phosphate → 2-dodecanoyl-sn-glycerol 3-phosphate + Dodecanoate (n-C12:0)  (periplasm)

69. Phospholipase A1 (phosphatidylglycerol, n-C12:0) (periplasm)
   H2O + Phosphatidylglycerol (didodecanoyl, n-C12:0) → 2-Acyl-sn-glycero-3-phosphoglycerol (n-C12:0) + Dodecanoate (n-C12:0) + H+  (periplasm)

70. Cardiolipin synthase (periplasmic, n-C14:0)
   2 Phosphatidylglycerol (ditetradecanoyl, n-C14:0) ⇌ Cardiolipin (tetratetradecanoyl, n-C14:0) + Glycerol  (periplasm)
   Genes: k141_370_202 or k141_779_4

71. Cardiolipin hydrolase (periplasm, n-C14:0)
   Cardiolipin (tetratetradecanoyl, n-C14:0) + H2O → H+ + 1,2-ditetradecanoyl-sn-glycerol 3-phosphate + Phosphatidylglycerol (ditetradecanoyl, n-C14:0)  (periplasm)

72. Phosphatidate phosphatase (periplasmic, n-C14:0)
   H2O + 1,2-ditetradecanoyl-sn-glycerol 3-phosphate → 1,2-Diacyl-sn-glycerol (ditetradecanoyl, n-C14:0) + Phosphate  (periplasm)

73. Phospholipase A1 (phosphatidylglycerol, n-C14:0) (periplasm)
   H2O + Phosphatidylglycerol (ditetradecanoyl, n-C14:0) → 2-Acyl-sn-glycero-3-phosphoglycerol (n-C14:0) + H+ + Tetradecanoate (n-C14:0)  (periplasm)

74. Cardiolipin synthase (periplasmic, n-C14:1)
   2 Phosphatidylglycerol (ditetradec-7-enoyl, n-C14:1) ⇌ Cardiolipin (tetratetradec-7-enoyl, n-C14:1) + Glycerol  (periplasm)
   Genes: k141_370_202 or k141_779_4

75. Cardiolipin hydrolase (periplasm, n-C14:1)
   Cardiolipin (tetratetradec-7-enoyl, n-C14:1) + H2O → H+ + 1,2-ditetradec-7-enoyl-sn-glycerol 3-phosphate + Phosphatidylglycerol (ditetradec-7-enoyl, n-C14:1)  (periplasm)

76. Phospholipase A1 (phosphatidate, n-C14:1) (periplasm), EC 3.1.1.32
   H2O + 1,2-ditetradec-7-enoyl-sn-glycerol 3-phosphate → 2-tetradec-7-enoyl-sn-glycerol 3-phosphate + Tetradecenoate (n-C14:1)  (periplasm)

77. Phospholipase A1 (phosphatidylglycerol, n-C14:1) (periplasm)
   H2O + Phosphatidylglycerol (ditetradec-7-enoyl, n-C14:1) → 2-Acyl-sn-glycero-3-phosphoglycerol (n-C14:1) + H+ + Tetradecenoate (n-C14:1)  (periplasm)

78. Cardiolipin synthase (periplasmic, n-C16:0)
   2 Phosphatidylglycerol (dihexadecanoyl, n-C16:0) ⇌ Cardiolipin (tetrahexadecanoyl, n-C16:0) + Glycerol  (periplasm)
   Genes: k141_370_202 or k141_779_4

79. Cardiolipin hydrolase (periplasm, n-C16:0)
   Cardiolipin (tetrahexadecanoyl, n-C16:0) + H2O → H+ + 1,2-dihexadecanoyl-sn-glycerol 3-phosphate + Phosphatidylglycerol (dihexadecanoyl, n-C16:0)  (periplasm)

80. Phosphatidate phosphatase (periplasmic, n-C16:0), EC 3.1.3.4
   H2O + 1,2-dihexadecanoyl-sn-glycerol 3-phosphate → 1,2-Diacyl-sn-glycerol (dihexadecanoyl, n-C16:0) + Phosphate  (periplasm)

81. Cardiolipin synthase (periplasmic, n-C16:1)
   2 Phosphatidylglycerol (dihexadec-9-enoyl, n-C16:1) ⇌ Cardiolipin (tetrahexadec-9-enoyl, n-C16:1) + Glycerol  (periplasm)
   Genes: k141_370_202 or k141_779_4

82. Cardiolipin hydrolase (periplasm, n-C16:1)
   Cardiolipin (tetrahexadec-9-enoyl, n-C16:1) + H2O → H+ + 1,2-dihexadec-9-enoyl-sn-glycerol 3-phosphate + Phosphatidylglycerol (dihexadec-9-enoyl, n-C16:1)  (periplasm)

83. Phosphatidate phosphatase (periplasmic, n-C16:1)
   H2O + 1,2-dihexadec-9-enoyl-sn-glycerol 3-phosphate → 1,2-Diacyl-sn-glycerol (dihexadec-9-enoyl, n-C16:1) + Phosphate  (periplasm)

84. Phospholipase A1 (phosphatidate, n-C16:1) (periplasm)
   H2O + 1,2-dihexadec-9-enoyl-sn-glycerol 3-phosphate → 2-hexadec-9-enoyl-sn-glycerol 3-phosphate + Hexadecenoate (n-C16:1)  (periplasm)

85. Phospholipase A1 (phosphatidylglycerol, n-C16:1) (periplasm)
   H2O + Phosphatidylglycerol (dihexadec-9-enoyl, n-C16:1) → 2-Acyl-sn-glycero-3-phosphoglycerol (n-C16:1) + H+ + Hexadecenoate (n-C16:1)  (periplasm)

86. Cardiolipin synthase (periplasmic, n-C18:0)
   2 Phosphatidylglycerol (dioctadecanoyl, n-C18:0) ⇌ Cardiolipin (tetraoctadecanoyl, n-C18:0) + Glycerol  (periplasm)
   Genes: k141_370_202 or k141_779_4

87. Cardiolipin hydrolase (periplasm, n-C18:0)
   Cardiolipin (tetraoctadecanoyl, n-C18:0) + H2O → H+ + 1,2-dioctadecanoyl-sn-glycerol 3-phosphate + Phosphatidylglycerol (dioctadecanoyl, n-C18:0)  (periplasm)

88. Phosphatidate phosphatase (periplasmic, n-C18:0)
   H2O + 1,2-dioctadecanoyl-sn-glycerol 3-phosphate → 1,2-Diacyl-sn-glycerol (dioctadecanoyl, n-C18:0) + Phosphate  (periplasm)

89. Phospholipase A1 (phosphatidylglycerol, n-C18:0) (periplasm)
   H2O + Phosphatidylglycerol (dioctadecanoyl, n-C18:0) → 2-Acyl-sn-glycero-3-phosphoglycerol (n-C18:0) + H+ + Octadecanoate (n-C18:0)  (periplasm)

90. Cardiolipin synthase (periplasmic, n-C18:1)
   2 Phosphatidylglycerol (dioctadec-11-enoyl, n-C18:1) ⇌ Cardiolipin (tetraoctadec-11-enoyl, n-C18:1) + Glycerol  (periplasm)
   Genes: k141_370_202 or k141_779_4

91. Cardiolipin hydrolase (periplasm, n-C18:1)
   Cardiolipin (tetraoctadec-11-enoyl, n-C18:1) + H2O → H+ + 1,2-dioctadec-11-enoyl-sn-glycerol 3-phosphate + Phosphatidylglycerol (dioctadec-11-enoyl, n-C18:1)  (periplasm)

92. Phosphatidate phosphatase (periplasmic, n-C18:1)
   H2O + 1,2-dioctadec-11-enoyl-sn-glycerol 3-phosphate → 1,2-Diacyl-sn-glycerol (dioctadec-11-enoyl, n-C18:1) + Phosphate  (periplasm)

93. Phospholipase A1 (phosphatidylglycerol, n-C18:1) (periplasm)
   H2O + Phosphatidylglycerol (dioctadec-11-enoyl, n-C18:1) → 2-Acyl-sn-glycero-3-phosphoglycerol (n-C18:1) + H+ + Octadecenoate (n-C18:1)  (periplasm)

94. Glycerophosphodiester phosphodiesterase (Glycerophosphoinositol), EC 3.1.4.44
   Sn-Glycero-3-phospho-1-inositol + H2O → Glycerol 3-phosphate + H+ + Myo-Inositol  (cytosol)
   Genes: k141_182_13

95. Glycerophosphodiester phosphodiesterase (Glycerophosphoinositol), EC 3.1.4.44
   Sn-Glycero-3-phospho-1-inositol + H2O → Glycerol 3-phosphate + H+ + Myo-Inositol  (periplasm)
   Genes: k141_101_16

96. Lysophospholipase L2 (2-acylglycerophosphotidate, n-C12:0), EC 3.1.1.5
   2-dodecanoyl-sn-glycerol 3-phosphate + H2O → Dodecanoate (n-C12:0) + Glycerol 3-phosphate + 2 H+  (cytosol)

97. Lysophospholipase L2 (2-acylglycerophosphotidate, n-C14:1), EC 3.1.1.5
   2-tetradec-7-enoyl-sn-glycerol 3-phosphate + H2O → Glycerol 3-phosphate + 2 H+ + Tetradecenoate (n-C14:1)  (cytosol)

98. Lysophospholipase L2 (2-acylglycerophosphotidate, n-C16:1)
   2-hexadec-9-enoyl-sn-glycerol 3-phosphate + H2O → Glycerol 3-phosphate + 2 H+ + Hexadecenoate (n-C16:1)  (cytosol)

99. Lysophospholipase L2 (2-acylglycerophosphoethanolamine, n-C16:1)
   2-Acyl-sn-glycero-3-phosphoethanolamine (n-C16:1) + H2O → Sn-Glycero-3-phosphoethanolamine + H+ + Hexadecenoate (n-C16:1)  (cytosol)

100. Glycerophosphodiester phosphodiesterase (Glycerophosphoethanolamine), EC 3.1.4.2, 3.1.4.46
   Sn-Glycero-3-phosphoethanolamine + H2O → Ethanolamine + Glycerol 3-phosphate + H+  (cytosol)
   Genes: k141_101_16 or k141_182_13

101. Phosphatidylglycerol phosphate phosphatase (periplasm, n-C14:0), EC 3.1.3.27
   H2O + Phosphatidylglycerophosphate (didodecanoyl, n-C12:0) → Phosphatidylglycerol (didodecanoyl, n-C12:0) + Phosphate  (periplasm)

102. Phosphatidylglycerol phosphate phosphatase (periplasm, n-C14:0)
   H2O + Phosphatidylglycerophosphate (ditetradecanoyl, n-C14:0) → Phosphatidylglycerol (ditetradecanoyl, n-C14:0) + Phosphate  (periplasm)

103. Phosphatidylglycerol phosphate phosphatase (periplasm, n-C14:1)
   H2O + Phosphatidylglycerophosphate (ditetradec-7-enoyl, n-C14:1) → Phosphatidylglycerol (ditetradec-7-enoyl, n-C14:1) + Phosphate  (periplasm)

104. Phosphatidylglycerol phosphate phosphatase (periplasm, n-C16:0), EC 3.1.3.27
   H2O + Phosphatidylglycerophosphate (dihexadecanoyl, n-C16:0) → Phosphatidylglycerol (dihexadecanoyl, n-C16:0) + Phosphate  (periplasm)

105. Phosphatidylglycerol phosphate phosphatase (periplasm, n-C16:1), EC 3.1.3.27
   H2O + Phosphatidylglycerophosphate (dihexadec-9-enoyl, n-C16:1) → Phosphatidylglycerol (dihexadec-9-enoyl, n-C16:1) + Phosphate  (periplasm)

106. Phosphatidylglycerol phosphate phosphatase (periplasm, n-C18:0), EC 3.1.3.27
   H2O + Phosphatidylglycerophosphate (dioctadecanoyl, n-C18:0) → Phosphatidylglycerol (dioctadecanoyl, n-C18:0) + Phosphate  (periplasm)

107. Phosphatidylglycerol phosphate phosphatase (periplasm, n-C18:1), EC 3.1.3.27
   H2O + Phosphatidylglycerophosphate (dioctadec-11-enoyl, n-C18:1) → Phosphatidylglycerol (dioctadec-11-enoyl, n-C18:1) + Phosphate  (periplasm)

108. Phospholipase A1 (phosphatidylethanolamine, n-C12:0) (periplasm)
   H2O + Phosphatidylethanolamine (didodecanoyl, n-C12:0) → 2-Acyl-sn-glycero-3-phosphoethanolamine (n-C12:0) + Dodecanoate (n-C12:0) + H+  (periplasm)

109. Phospholipase A1 (phosphatidylethanolamine, n-C14:0) (periplasm)
   H2O + Phosphatidylethanolamine (ditetradecanoyl, n-C14:0) → 2-Acyl-sn-glycero-3-phosphoethanolamine (n-C14:0) + H+ + Tetradecanoate (n-C14:0)  (periplasm)

110. Phospholipase A1 (phosphatidylethanolamine, n-C14:1) (periplasm)
   H2O + Phosphatidylethanolamine (ditetradec-7-enoyl, n-C14:1) → 2-Acyl-sn-glycero-3-phosphoethanolamine (n-C14:1) + H+ + Tetradecenoate (n-C14:1)  (periplasm)

111. Phospholipase A1 (phosphatidylethanolamine, n-C16:0) (periplasm), EC 3.1.1.32
   H2O + Phosphatidylethanolamine (dihexadecanoyl, n-C16:0) → 2-Acyl-sn-glycero-3-phosphoethanolamine (n-C16:0) + H+ + Hexadecanoate (n-C16:0)  (periplasm)

112. Phospholipase A1 (phosphatidylethanolamine, n-C16:1) (periplasm)
   H2O + Phosphatidylethanolamine (dihexadec-9enoyl, n-C16:1) → 2-Acyl-sn-glycero-3-phosphoethanolamine (n-C16:1) + H+ + Hexadecenoate (n-C16:1)  (periplasm)

113. Phospholipase A1 (phosphatidylethanolamine, n-C18:1) (periplasm)
   H2O + Phosphatidylethanolamine (dioctadec-11-enoyl, n-C18:1) → 2-Acyl-sn-glycero-3-phosphoethanolamine (n-C18:1) + H+ + Octadecenoate (n-C18:1)  (periplasm)

114. Phospholipase A2 (phosphatidylethanolamine, n-C12:0) (periplasm)
   H2O + Phosphatidylethanolamine (didodecanoyl, n-C12:0) → 1-Acyl-sn-glycero-3-phosphoethanolamine (n-C12:0) + Dodecanoate (n-C12:0) + H+  (periplasm)

115. Lysophospholipase L1 (2-acylglycerophosphoethanolamine, n-C12:0) (periplasm)
   1-Acyl-sn-glycero-3-phosphoethanolamine (n-C12:0) + H2O → Dodecanoate (n-C12:0) + Sn-Glycero-3-phosphoethanolamine + H+  (periplasm)

116. Glycerophosphodiester phosphodiesterase (Glycerophosphoethanolamine), EC 3.1.4.2, 3.1.4.46
   Sn-Glycero-3-phosphoethanolamine + H2O → Ethanolamine + Glycerol 3-phosphate + H+  (periplasm)
   Genes: k141_101_16

Subsystem: Glycerophospholipid metabolism